Gluconeogenesis in an organism or community that the file does not name
Subsystem of Lu2021-Genome scale metabolic models for yeast species of clade Pichiaceae (rpazuki/Organisms-Of-Interest), a genome-scale metabolic model of an organism or community that the file does not name. It holds 71 reactions and 36 genes.

1. 3-methyl-2-oxobutanoate decarboxylase (r_0062), EC 4.1.1.-, 4.1.1.1, 4.1.1.43, 4.1.1.74
   3-methyl-2-oxobutanoate + H+ → carbon dioxide + isobutyraldehyde  (cytoplasm)
   Genes: YDL080C [Komagataella_pastoris@Seq_2436]
   Evidence: PMID 12902239

2. aldehyde dehydrogenase (isobutyl alcohol, NAD) (r_0182), EC 1.1.1.-, 1.1.1.1, 1.1.1.284
   H+ + isobutyraldehyde + NADH → isobutanol + NAD  (cytoplasm)
   Genes: YMR083W [Komagataella_pastoris@Seq_1325] or YDL168W [Komagataella_pastoris@Seq_2258]
   Evidence: PMID 12702265

3. aldehyde dehydrogenase (isobutyl alcohol, NADP) (r_0184), EC 1.1.1.2
   H+ + isobutyraldehyde + NADPH → isobutanol + NADP(+)  (cytoplasm)
   Genes: YCR105W [Komagataella_pastoris@Seq_2162] or YCR105W [Komagataella_pastoris@Seq_2218] or YCR105W [Komagataella_pastoris@Seq_883]
   Evidence: PMID 11742541, 12423374

4. aldehyde dehydrogenase (acetaldehyde, NADP) (r_0173), EC 1.2.1.4
   acetaldehyde + H2O + NADP(+) → acetate + 2 H+ + NADPH  (cytoplasm)
   Genes: YER073W [Komagataella_pastoris@Seq_1070] or YER073W [Komagataella_pastoris@Seq_2821] or YER073W [Komagataella_pastoris@Seq_3390]
   Evidence: PMID 15256563

5. acetyl-CoA synthetase (r_0112), EC 6.2.1.1
   acetate + ATP + coenzyme A → acetyl-CoA + AMP + diphosphate  (cytoplasm)
   Genes: YAL054C [Komagataella_pastoris@Seq_1803] or YAL054C [Komagataella_pastoris@Seq_3568]
   Evidence: PMID 8910545

6. aldehyde dehydrogenase (indole-3-acetaldehyde, NADP) (r_0177), EC 1.2.1.4
   H2O + indol-3-ylacetaldehyde + NADP(+) → 2 H+ + indole-3-acetate + NADPH  (cytoplasm)
   Genes: YER073W [Komagataella_pastoris@Seq_1070] or YER073W [Komagataella_pastoris@Seq_2821] or YER073W [Komagataella_pastoris@Seq_3390]

7. 3-methyl-2-oxopentanoate decarboxylase (r_0064), EC 4.1.1.-, 4.1.1.1, 4.1.1.43, 4.1.1.74
   (S)-3-methyl-2-oxopentanoate + H+ → 2-methylbutanal + carbon dioxide  (cytoplasm)
   Genes: YDL080C [Komagataella_pastoris@Seq_2436]
   Evidence: PMID 12902239

8. aldehyde dehydrogenase (2-methylbutanol, NAD) (r_0166), EC 1.1.1.-, 1.1.1.1, 1.1.1.284
   2-methylbutanal + H+ + NADH → 2-methylbutanol + NAD  (cytoplasm)
   Genes: YMR083W [Komagataella_pastoris@Seq_1325] or YDL168W [Komagataella_pastoris@Seq_2258]
   Evidence: PMID 12702265

9. aldehyde dehydrogenase (2-methylbutanol, NADP) (r_0168), EC 1.1.1.-, 1.1.1.2
   2-methylbutanal + H+ + NADPH → 2-methylbutanol + NADP(+)  (cytoplasm)
   Genes: YCR105W [Komagataella_pastoris@Seq_2162] or YCR105W [Komagataella_pastoris@Seq_2218] or YOR120W [Komagataella_pastoris@Seq_604] or YCR105W [Komagataella_pastoris@Seq_883]
   Evidence: PMID 12210903, 12423374

10. 4-methyl-2-oxopentanoate decarboxylase (r_0072), EC 4.1.1.-
   4-methyl-2-oxopentanoate + H+ → 3-methylbutanal + carbon dioxide  (cytoplasm)
   Genes: YDL080C [Komagataella_pastoris@Seq_2436]
   Evidence: PMID 12902239

11. aldehyde dehydrogenase (isoamyl alcohol, NAD) (r_0179), EC 1.1.1.-, 1.1.1.1, 1.1.1.284
   3-methylbutanal + H+ + NADH → isoamylol + NAD  (cytoplasm)
   Genes: YMR083W [Komagataella_pastoris@Seq_1325] or YDL168W [Komagataella_pastoris@Seq_2258]
   Evidence: PMID 12702265

12. aldehyde dehydrogenase (isoamyl alcohol, NADP) (r_0181), EC 1.1.1.2
   3-methylbutanal + H+ + NADPH → isoamylol + NADP(+)  (cytoplasm)
   Genes: YCR105W [Komagataella_pastoris@Seq_2162] or YCR105W [Komagataella_pastoris@Seq_2218] or YCR105W [Komagataella_pastoris@Seq_883]
   Evidence: PMID 11742541, 12423374

13. acetyl-CoA synthetase nuclear (r_0114), EC 6.2.1.1
   acetate + ATP + coenzyme A → acetyl-CoA + AMP + diphosphate  (nucleus)
   Genes: YAL054C [Komagataella_pastoris@Seq_1803] or YAL054C [Komagataella_pastoris@Seq_3568]
   Evidence: PMID 16857587

14. mitochondrial alcohol dehydrogenase (r_0165), EC 1.1.1.1
   acetaldehyde + H+ + NADH → ethanol + NAD  (mitochondrion)
   Genes: YMR083W [Komagataella_pastoris@Seq_1325]
   Evidence: PMID 12499363

15. aldehyde dehydrogenase (2-methylbutanol, NAD) (r_0167), EC 1.1.1.1
   2-methylbutanal + H+ + NADH → 2-methylbutanol + NAD  (mitochondrion)
   Genes: YMR083W [Komagataella_pastoris@Seq_1325]
   Evidence: PMID 12499363

16. aldehyde dehydrogenase (2-phenylethanol, NAD) (r_0169), EC 1.1.1.-, 1.1.1.1, 1.1.1.284
   H+ + NADH + phenylacetaldehyde → 2-phenylethanol + NAD  (cytoplasm)
   Genes: YMR083W [Komagataella_pastoris@Seq_1325] or YDL168W [Komagataella_pastoris@Seq_2258]
   Evidence: PMID 12702265

17. aldehyde dehydrogenase (2-phenylethanol, NAD) (r_0170), EC 1.1.1.1
   H+ + NADH + phenylacetaldehyde → 2-phenylethanol + NAD  (mitochondrion)
   Genes: YMR083W [Komagataella_pastoris@Seq_1325]
   Evidence: PMID 12499363

18. aldehyde dehydrogenase (2-phenylethanol, NADP) (r_0171), EC 1.1.1.2
   H+ + NADPH + phenylacetaldehyde → 2-phenylethanol + NADP(+)  (cytoplasm)
   Genes: YCR105W [Komagataella_pastoris@Seq_2162] or YCR105W [Komagataella_pastoris@Seq_2218] or YCR105W [Komagataella_pastoris@Seq_883]
   Evidence: PMID 11742541, 12423374

19. aldehyde dehydrogenase (3-aminopropanal, NAD) (r_0172), EC 1.2.1.3
   3-aminopropanal + H2O + NAD → beta-alanine + 2 H+ + NADH  (cytoplasm)
   Genes: YMR110C [Komagataella_pastoris@Seq_3399] or YMR170C [Komagataella_pastoris@Seq_2723]
   Evidence: PMID 12586697

20. aldehyde dehydrogenase (acetylaldehyde, NAD) (r_0174), EC 1.2.1.5
   acetaldehyde + H2O + NAD → acetate + 2 H+ + NADH  (mitochondrion)
   Genes: YER073W [Komagataella_pastoris@Seq_1070] or YER073W [Komagataella_pastoris@Seq_2821] or YER073W [Komagataella_pastoris@Seq_3390]
   Evidence: PMID 15256563

21. acetyl-CoA synthetase (r_0113), EC 6.2.1.1
   acetate + ATP + coenzyme A → acetyl-CoA + AMP + diphosphate  (mitochondrion)
   Genes: YAL054C [Komagataella_pastoris@Seq_1803] or YAL054C [Komagataella_pastoris@Seq_3568]

22. aldehyde dehydrogenase (acetylaldehyde, NADP) (r_0175), EC 1.2.1.5
   acetaldehyde + H2O + NADP(+) → acetate + 2 H+ + NADPH  (mitochondrion)
   Genes: YER073W [Komagataella_pastoris@Seq_1070] or YER073W [Komagataella_pastoris@Seq_2821] or YER073W [Komagataella_pastoris@Seq_3390]
   Evidence: PMID 15256563

23. aldehyde dehydrogenase (indole-3-acetaldehyde, NAD) (r_0176), EC 1.2.1.5
   H2O + indol-3-ylacetaldehyde + NAD → 2 H+ + indole-3-acetate + NADH  (mitochondrion)
   Genes: YER073W [Komagataella_pastoris@Seq_1070] or YER073W [Komagataella_pastoris@Seq_2821] or YER073W [Komagataella_pastoris@Seq_3390]

24. aldehyde dehydrogenase (indole-3-acetaldehyde, NADP) (r_0178), EC 1.2.1.5
   H2O + indol-3-ylacetaldehyde + NADP(+) → 2 H+ + indole-3-acetate + NADPH  (mitochondrion)
   Genes: YER073W [Komagataella_pastoris@Seq_1070] or YER073W [Komagataella_pastoris@Seq_2821] or YER073W [Komagataella_pastoris@Seq_3390]
   Evidence: PMID 9675847

25. aldehyde dehydrogenase (isoamyl alcohol, NAD) (r_0180), EC 1.1.1.1
   3-methylbutanal + H+ + NADH → isoamylol + NAD  (mitochondrion)
   Genes: YMR083W [Komagataella_pastoris@Seq_1325]
   Evidence: PMID 12499363

26. aldehyde dehydrogenase (isobutyl alcohol, NAD) (r_0183), EC 1.1.1.1
   H+ + isobutyraldehyde + NADH → isobutanol + NAD  (mitochondrion)
   Genes: YMR083W [Komagataella_pastoris@Seq_1325]
   Evidence: PMID 12499363

27. aldehyde dehydrogenase (phenylacetaldehyde, NAD) (r_0185), EC 1.2.1.3
   H2O + NAD + phenylacetaldehyde → 2 H+ + NADH + phenylacetic acid  (cytoplasm)
   Genes: YMR170C [Komagataella_pastoris@Seq_2723]
   Evidence: PMID 8801420

28. aldehyde dehydrogenase (tryptophol, NAD) (r_0187), EC 1.1.1.1
   H+ + indol-3-ylacetaldehyde + NADH → NAD + tryptophol  (mitochondrion)
   Genes: YMR083W [Komagataella_pastoris@Seq_1325]
   Evidence: PMID 12499363

29. Aminobutyraldehyde dehydrogenase (r_0201), EC 1.2.1.5
   4-aminobutanal + H2O + NAD → gamma-aminobutyrate + 2 H+ + NADH  (mitochondrion)
   Genes: YER073W [Komagataella_pastoris@Seq_1070] or YER073W [Komagataella_pastoris@Seq_2821] or YER073W [Komagataella_pastoris@Seq_3390]

30. D-fructose 1-phosphate D-glyceraldehyde-3-phosphate-lyase (r_0322), EC 4.1.2.13
   D-fructose 1-phosphate ⇌ D-glyceraldehyde + dihydroxyacetone phosphate  (cytoplasm)
   Genes: YKL060C [Komagataella_pastoris@Seq_305] or YKL060C [Komagataella_pastoris@Seq_3284]

31. fructose-bisphosphate aldolase (r_0450), EC 4.1.2.13
   D-fructose 1,6-bisphosphate ⇌ dihydroxyacetone phosphate + glyceraldehyde 3-phosphate  (cytoplasm)
   Genes: YKL060C [Komagataella_pastoris@Seq_305] or YKL060C [Komagataella_pastoris@Seq_3284]
   Evidence: PMID 8435847

32. sedoheptulose 1,7-bisphosphate D-glyceraldehyde-3-phosphate-lyase (r_0990), EC 4.1.2.13
   sedoheptulose 1,7-bisphosphate ⇌ D-erythrose 4-phosphate + dihydroxyacetone phosphate  (cytoplasm)
   Genes: YKL060C [Komagataella_pastoris@Seq_305] or YKL060C [Komagataella_pastoris@Seq_3284]

33. triose-phosphate isomerase (r_1054), EC 5.3.1.1
   dihydroxyacetone phosphate ⇌ glyceraldehyde 3-phosphate  (cytoplasm)
   Genes: YDR050C [Komagataella_pastoris@Seq_965]
   Evidence: PMID 6759603

34. glyceraldehyde-3-phosphate dehydrogenase (r_0486), EC 1.2.1.12
   glyceraldehyde 3-phosphate + NAD + phosphate ⇌ 1,3-bisphospho-D-glycerate + H+ + NADH  (cytoplasm)
   Genes: YJR009C [Komagataella_pastoris@Seq_1327]
   Evidence: PMID 3905788

35. diphosphoglyceromutase (r_0356), EC 5.4.2.11
   1,3-bisphospho-D-glycerate ⇌ 2,3-bisphospho-D-glyceric acid + H+  (cytoplasm)
   Genes: YKL152C [Komagataella_pastoris@Seq_2266]
   Evidence: PMID 6313356

36. phosphoglycerate kinase (r_0892), EC 2.7.2.3
   1,3-bisphospho-D-glycerate + ADP ⇌ 3-phosphonato-D-glycerate(3-) + ATP  (cytoplasm)
   Genes: YCR012W [Komagataella_pastoris@Seq_1640]
   Evidence: PMID 6347186

37. phosphoglycerate mutase (r_0893), EC 5.4.2.11
   3-phosphonato-D-glycerate(3-) ⇌ 2-phospho-D-glyceric acid  (cytoplasm)
   Genes: YOR283W [Komagataella_pastoris@Seq_1880] or YKL152C [Komagataella_pastoris@Seq_2266]
   Evidence: PMID 3033435

38. enolase (r_0366), EC 4.2.1.11
   2-phospho-D-glyceric acid ⇌ H2O + phosphoenolpyruvate  (cytoplasm)
   Genes: YPL281C [Komagataella_pastoris@Seq_520]
   Evidence: PMID 7520111

39. pyruvate kinase (r_0962), EC 2.7.1.40
   ADP + H+ + phosphoenolpyruvate → ATP + pyruvate  (cytoplasm)
   Genes: YOR347C [Komagataella_pastoris@Seq_2809]
   Evidence: PMID 6185493

40. pyruvate decarboxylase (r_0959), EC 4.1.1.-, 4.1.1.1, 4.1.1.43, 4.1.1.74
   H+ + pyruvate → acetaldehyde + carbon dioxide  (cytoplasm)
   Genes: YDL080C [Komagataella_pastoris@Seq_2436]

41. acetaldehyde condensation (r_0095), EC 4.1.1.-, 4.1.1.1, 4.1.1.43, 4.1.1.74
   2 acetaldehyde → (R)-acetoin  (cytoplasm)
   Genes: YDL080C [Komagataella_pastoris@Seq_2436]
   Evidence: PMID 12902239

42. pyruvate decarboxylase (acetoin-forming) (r_0960), EC 4.1.1.-, 4.1.1.1, 4.1.1.43, 4.1.1.74
   acetaldehyde + H+ + pyruvate → (R)-acetoin + carbon dioxide  (cytoplasm)
   Genes: YDL080C [Komagataella_pastoris@Seq_2436]
   Evidence: PMID 12902239

43. alcohol dehydrogenase, (acetaldehyde to ethanol) (r_2115), EC 1.1.1.1
   acetaldehyde + H+ + NADH → ethanol + NAD  (cytoplasm)
   Genes: YMR083W [Komagataella_pastoris@Seq_1325]
   Evidence: PMID 12499363

44. alcohol dehydrogenase (ethanol to acetaldehyde) (r_0163), EC 1.1.1.1
   ethanol + NAD → acetaldehyde + H+ + NADH  (cytoplasm)
   Genes: YMR083W [Komagataella_pastoris@Seq_1325]
   Evidence: PMID 12702265

45. acetaldehyde dehydrogenase (r_2116), EC 1.2.1.3
   acetaldehyde + H2O + NAD → acetate + H+ + NADH  (cytoplasm)
   Genes: YER073W [Komagataella_pastoris@Seq_1070] or YMR170C [Komagataella_pastoris@Seq_2723] or YER073W [Komagataella_pastoris@Seq_2821] or YER073W [Komagataella_pastoris@Seq_3390] or YMR110C [Komagataella_pastoris@Seq_3399]

46. formaldehyde dehydrogenase (r_0443), EC 1.1.1.-, 1.1.1.1, 1.1.1.284
   formaldehyde + glutathione + NAD → H+ + NADH + S-formylglutathione  (cytoplasm)
   Genes: YDL168W [Komagataella_pastoris@Seq_2258]

47. glycine cleavage system (r_0501), EC 1.4.4.2, 1.8.1.4, 2.1.2.10
   L-glycine + NAD + THF → 5,10-methylenetetrahydrofolate + ammonium + carbon dioxide + NADH  (mitochondrion)
   Genes: YAL044C [Komagataella_pastoris@Seq_2805] and YFL018C [Komagataella_pastoris@Seq_3426] and YMR189W [Komagataella_pastoris@Seq_38]

48. hexokinase (D-fructose:ATP) (r_0533), EC 2.7.1.1
   ATP + D-fructose → ADP + D-fructose 6-phosphate + H+  (cytoplasm)
   Genes: YGL253W [Komagataella_pastoris@Seq_3333]

49. glucose-6-phosphate isomerase (r_0467), EC 5.3.1.9
   D-glucose 6-phosphate ⇌ D-fructose 6-phosphate  (cytoplasm)
   Genes: YBR196C [Komagataella_pastoris@Seq_2027]
   Evidence: PMID 8435847

50. phosphofructokinase (r_0886), EC 2.7.1.11
   ATP + D-fructose 6-phosphate → ADP + D-fructose 1,6-bisphosphate + H+  (cytoplasm)
   Genes: YGR240C [Komagataella_pastoris@Seq_1130] or YGR240C [Komagataella_pastoris@Seq_3575]
   Evidence: PMID 3007939

51. fructose-bisphosphatase (r_0449), EC 3.1.3.11
   D-fructose 1,6-bisphosphate + H2O → D-fructose 6-phosphate + phosphate  (cytoplasm)
   Genes: YLR377C [Komagataella_pastoris@Seq_16]

52. hexokinase (D-glucose:ATP) (r_0534), EC 2.7.1.1, 2.7.1.2
   ATP + D-glucose → ADP + D-glucose 6-phosphate + H+  (cytoplasm)
   Genes: YDR516C [Komagataella_pastoris@Seq_3457] or YGL253W [Komagataella_pastoris@Seq_3333]
   Evidence: PMID 6394965

53. phosphoglucomutase (r_0888), EC 5.4.2.2
   D-glucose 6-phosphate ⇌ D-glucose 1-phosphate  (cytoplasm)
   Genes: YKL127W [Komagataella_pastoris@Seq_3299]
   Evidence: PMID 18042468, 8119301

54. hexokinase (D-mannose:ATP) (r_0535), EC 2.7.1.1
   ATP + D-mannose → ADP + D-mannose 6-phosphate + H+  (cytoplasm)
   Genes: YGL253W [Komagataella_pastoris@Seq_3333]

55. indole-3-pyruvate decarboxylase (r_0567), EC 4.1.1.-, 4.1.1.1, 4.1.1.43, 4.1.1.74
   H+ + indole-3-pyruvate → carbon dioxide + indol-3-ylacetaldehyde  (cytoplasm)
   Genes: YDL080C [Komagataella_pastoris@Seq_2436]
   Evidence: PMID 12902239

56. aldehyde dehydrogenase (tryptophol, NAD) (r_0186), EC 1.1.1.-, 1.1.1.1, 1.1.1.284
   H+ + indol-3-ylacetaldehyde + NADH → NAD + tryptophol  (cytoplasm)
   Genes: YMR083W [Komagataella_pastoris@Seq_1325] or YDL168W [Komagataella_pastoris@Seq_2258]
   Evidence: PMID 12702265

57. phosphoenolpyruvate carboxykinase (r_0884), EC 4.1.1.49
   ATP + oxaloacetate → ADP + carbon dioxide + phosphoenolpyruvate  (cytoplasm)
   Genes: YKR097W [Komagataella_pastoris@Seq_3622]

58. phosphopentomutase (r_0907), EC 5.4.2.2, 5.4.2.7
   alpha-D-ribose 1-phosphate(2-) ⇌ ribose-5-phosphate  (cytoplasm)
   Genes: YKL127W [Komagataella_pastoris@Seq_3299] or YMR278W [Komagataella_pastoris@Seq_4194]

59. pyruvate dehydrogenase (r_0961), EC 1.2.4.1, 1.8.1.4, 2.3.1.12
   coenzyme A + NAD + pyruvate → acetyl-CoA + carbon dioxide + NADH  (mitochondrion)
   Genes: YBR221C [Komagataella_pastoris@Seq_3053] and YER178W [Komagataella_pastoris@Seq_3626] and YFL018C [Komagataella_pastoris@Seq_3426] and YGR193C [Komagataella_pastoris@Seq_3767] and YNL071W [Komagataella_pastoris@Seq_4502]
   Evidence: PMID 8433986

60. tetrahydrofolate aminomethyltransferase (r_1030), EC 1.4.4.2, 1.8.1.4, 2.1.2.10
   5,10-methenyl-THF + H2O → 5-formyltetrahydrofolic acid + H+  (mitochondrion)
   Genes: YAL044C [Komagataella_pastoris@Seq_2805] and YFL018C [Komagataella_pastoris@Seq_3426] and YMR189W [Komagataella_pastoris@Seq_38]

61. UDPglucose 4-epimerase (r_1070), EC 5.1.3.2, 5.1.3.3
   UDP-D-glucose ⇌ UDP-D-galactose  (cytoplasm)
   Genes: YBR019C [Komagataella_pastoris@Seq_801]

62. glycine-cleavage complex (lipoamide) (r_0504), EC 1.4.4.2, 1.8.1.4, 2.1.2.10
   H+ + L-glycine + lipoamide → carbon dioxide + S(8)-aminomethyldihydrolipoamide  (mitochondrion)
   Genes: YAL044C [Komagataella_pastoris@Seq_2805] and YFL018C [Komagataella_pastoris@Seq_3426] and YMR189W [Komagataella_pastoris@Seq_38]

63. glycine-cleavage system (lipoamide) (r_0509), EC 1.4.4.2, 1.8.1.4, 2.1.2.10
   S(8)-aminomethyldihydrolipoamide + THF → 5,10-methylenetetrahydrofolate + ammonium + dihydrolipoamide  (mitochondrion)
   Genes: YAL044C [Komagataella_pastoris@Seq_2805] and YFL018C [Komagataella_pastoris@Seq_3426] and YMR189W [Komagataella_pastoris@Seq_38]

64. glycine-cleavage complex (lipoamide) (r_0505), EC 1.2.4.2, 1.4.4.2, 1.8.1.4, 2.1.2.10, 2.3.1.61
   dihydrolipoamide + NAD → H+ + lipoamide + NADH  (mitochondrion)
   Genes: YDR148C [Komagataella_pastoris@Seq_1103] and YFL018C [Komagataella_pastoris@Seq_3426] and YIL125W [Komagataella_pastoris@Seq_2924]

65. oxoglutarate dehydrogenase (lipoamide) (r_0832), EC 1.2.4.2, 1.8.1.4, 2.3.1.61
   2-oxoglutarate + H+ + lipoamide → carbon dioxide + S(8)-succinyldihydrolipoamide  (mitochondrion)
   Genes: YDR148C [Komagataella_pastoris@Seq_1103] and YFL018C [Komagataella_pastoris@Seq_3426] and YIL125W [Komagataella_pastoris@Seq_2924]
   Evidence: PMID 10224250

66. oxoglutarate dehydrogenase (dihydrolipoamide S-succinyltransferase) (r_0831), EC 1.2.4.2, 1.8.1.4, 2.3.1.61
   coenzyme A + S(8)-succinyldihydrolipoamide → dihydrolipoamide + succinyl-CoA  (mitochondrion)
   Genes: YDR148C [Komagataella_pastoris@Seq_1103] and YFL018C [Komagataella_pastoris@Seq_3426] and YIL125W [Komagataella_pastoris@Seq_2924]
   Evidence: PMID 2178788

67. glycine-cleavage complex (lipoylprotein) (r_0506), EC 1.4.4.2, 1.8.1.4, 2.1.2.10
   H+ + L-glycine + lipoylprotein → carbon dioxide + S(8)-aminomethyldihydrolipoylprotein  (mitochondrion)
   Genes: YAL044C [Komagataella_pastoris@Seq_2805] and YFL018C [Komagataella_pastoris@Seq_3426] and YMR189W [Komagataella_pastoris@Seq_38]

68. glycine-cleavage complex (lipoylprotein) (r_0507), EC 1.4.4.2, 1.8.1.4, 2.1.2.10
   S(8)-aminomethyldihydrolipoylprotein + THF → 5,10-methylenetetrahydrofolate + ammonium + dihydrolipoylprotein  (mitochondrion)
   Genes: YAL044C [Komagataella_pastoris@Seq_2805] and YFL018C [Komagataella_pastoris@Seq_3426] and YMR189W [Komagataella_pastoris@Seq_38]

69. glycine-cleavage complex (lipoylprotein) (r_0508), EC 1.4.4.2, 1.8.1.4, 2.1.2.10
   dihydrolipoylprotein + NAD → H+ + lipoylprotein + NADH  (mitochondrion)
   Genes: YAL044C [Komagataella_pastoris@Seq_2805] and YFL018C [Komagataella_pastoris@Seq_3426] and YMR189W [Komagataella_pastoris@Seq_38]

70. phosphofructokinase (s7p) (r_0887), EC 2.7.1.11
   ATP + sedoheptulose 7-phosphate → ADP + H+ + sedoheptulose 1,7-bisphosphate  (cytoplasm)
   Genes: YGR240C [Komagataella_pastoris@Seq_1130] or YGR240C [Komagataella_pastoris@Seq_3575]

71. sedoheptulose bisphosphatase (r_2126), EC 3.1.3.37
   sedoheptulose 1,7-bisphosphate → phosphate + sedoheptulose 7-phosphate  (cytoplasm)
   Genes: YKR043C [Komagataella_pastoris@Seq_2830]
   Evidence: PMID 21663798, 22672422